ROS defense in Mus musculus
Subsystem of mitoMAP (BondonMickael/M_xanthus-E_coli-Predation), a genome-scale metabolic model of Mus musculus. It holds 5 reactions and 9 genes.

- 2 H + 2 O2.- → Oxygen + Hydrogen peroxide in the mitochondrion. SPODMm 2 O2.- + 2 H+ --> H2O2 + Oxygen (EC 1.15.1.1), encoded by Sod1 or Sod2 or ENSG00000142168 or ENSG00000112096.
- Hydrogen peroxide + 2 Glutathione → 2 H2O + Glutathione disulfide in the cytosol. GTHP H2O2 + 2 Glutathione --> Glutathione disulfide + 2 H2O (EC 1.11.1.9), encoded by Gpx2 or Gpx2.
- H + NADPH + Glutathione disulfide → NADP + 2 Glutathione in the cytosol. GTHO Glutathione disulfide + NADPH + H+ --> 2 Glutathione + NADP+ (EC 1.8.1.7), encoded by Gsr or ENSG00000104687.
- Hydrogen peroxide + 2 Glutathione → 2 H2O + Glutathione disulfide in the mitochondrion. GTHPm H2O2 + 2 Glutathione --> Glutathione disulfide + 2 H2O (EC 1.11.1.9), encoded by Gpx1 or ENSG00000233276.
- H + NADPH + Glutathione disulfide → NADP + 2 Glutathione in the mitochondrion. GTHOm Glutathione disulfide + NADPH + H+ --> 2 Glutathione + NADP+ (EC 1.8.1.7), encoded by Gsr or ENSG00000104687.